Pyrimidine synthesis in Escherichia coli O104 H4 str Ec12 0466
Subsystem of AGORA2 Escherichia coli O104 H4 str Ec12 0466, a genome-scale metabolic model of Escherichia coli O104 H4 str Ec12 0466, version 2.01. It holds 23 reactions and 22 genes.

1. Carbamoyl-Phosphate Synthase (Glutamine-Hydrolysing), EC 6.3.5.5
   2 ATP + L-glutamine + H2O + Bicarbonate => 2 ADP + Carbamoyl phosphate + L-glutamate + 2 H+ + phosphate  (cytosol)
   Genes: 1240779.3.3807_4.peg or 1240779.3.3808_1.peg

2. aspartate carbamoyltransferase, EC 2.1.3.2
   L-aspartate + Carbamoyl phosphate => N-Carbamoyl-L-aspartate + H+ + phosphate  (cytosol)
   Genes: 1240779.3.3582_5.peg

3. Dihydroorotase, EC 3.5.2.3
   (S)-dihydroorotate + H2O <=> N-Carbamoyl-L-aspartate + H+  (cytosol)
   Genes: 1240779.3.5098_6.peg

4. CTP Synthase (Glutamine), EC 6.3.4.2
   ATP + L-glutamine + H2O + UTP => ADP + CTP + L-glutamate + 2 H+ + phosphate  (cytosol)
   Genes: 1240779.3.1803_19.peg

5. dihydoorotic acid dehydrogenase (quinone8), EC 1.3.5.2
   (S)-dihydroorotate + Ubiquinone-8 => Orotate + Ubiquinol-8  (cytosol)
   Genes: 1240779.3.4804_12.peg

6. Orotidine-5-phosphate pyrophosphate phosphoribosyltransferase, EC 2.4.2.10
   Orotate + 5-Phospho-alpha-D-ribose 1-diphosphate => Orotidine 5-phosphate + Diphosphate  (cytosol)
   Genes: 1240779.3.2851_13.peg

7. Orotidine-5-Phosphate Decarboxylase, EC 4.1.1.23
   H+ + Orotidine 5-phosphate => CO2 + UMP  (cytosol)
   Genes: 1240779.3.92_14.peg

8. dihydroorotic acid (menaquinone-8), EC 1.3.5.2
   (S)-dihydroorotate + Menaquinone 8 => Menaquinol 8 + Orotate  (cytosol)
   Genes: 1240779.3.4804_12.peg

9. Uridine Kinase (ATP:Uridine), EC 2.7.1.213, 2.7.1.48
   ATP + Uridine => ADP + H+ + UMP  (cytosol)
   Genes: AK818_RS05490 or WP_001295424.1 or (AK818_RS09215 or WP_000808376.1)

10. cytidine kinase (dCTP:Cytidine), EC 2.7.1.48
   Cytidine + dCTP => CMP + dCDP + H+  (cytosol)
   Genes: AK818_RS05490 or (AK818_RS09215 or WP_000808376.1)

11. cytidine kinase (dUTP:Cytidine), EC 2.7.1.48
   Cytidine + dUTP => CMP + dUDP + H+  (cytosol)
   Genes: AK818_RS05490 or (WP_000808376.1 or AK818_RS09215)

12. cytidine kinase (dATP:Cytidine), EC 2.7.1.48
   Cytidine + dATP => CMP + dADP + H+  (cytosol)
   Genes: AK818_RS05490 or (WP_000808376.1 or AK818_RS09215)

13. cytidine kinase (dGTP:Cytidine), EC 2.7.1.48
   Cytidine + dGTP => CMP + dGDP + H+  (cytosol)
   Genes: AK818_RS05490 or (WP_000808376.1 or AK818_RS09215)

14. cytidine kinase (dTTP:Cytidine), EC 2.7.1.48
   Cytidine + dTTP => CMP + dTDP + H+  (cytosol)
   Genes: AK818_RS05490 or (WP_000808376.1 or AK818_RS09215)

15. uridine kinase (GTP:Uridine), EC 2.7.1.48
   GTP + Uridine => GDP + H+ + UMP  (cytosol)
   Genes: AK818_RS05490 or WP_001295424.1 or (AK818_RS09215 or WP_000808376.1)

16. uridine kinase (ITP:Uridine), EC 2.7.1.48
   ITP(3-) + Uridine => H+ + IDP(3-) + UMP  (cytosol)
   Genes: AK818_RS05490 or WP_001295424.1 or (WP_000808376.1 or AK818_RS09215)

17. uridine kinase (UTP:Uridine), EC 2.7.1.48
   Uridine + UTP => H+ + UDP + UMP  (cytosol)
   Genes: AK818_RS05490 or (AK818_RS09215 or WP_000808376.1)

18. uridine kinase (dCTP:Uridine), EC 2.7.1.48
   dCTP + Uridine => dCDP + H+ + UMP  (cytosol)
   Genes: AK818_RS05490 or (WP_000808376.1 or AK818_RS09215)

19. uridine kinase (dUTP:Uridine), EC 2.7.1.48
   dUTP + Uridine => dUDP + H+ + UMP  (cytosol)
   Genes: AK818_RS05490 or (AK818_RS09215 or WP_000808376.1)

20. uridine kinase (dATP:Uridine), EC 2.7.1.48
   dATP + Uridine => dADP + H+ + UMP  (cytosol)
   Genes: AK818_RS05490 or (WP_000808376.1 or AK818_RS09215)

21. uridine kinase (dGTP:Uridine), EC 2.7.1.48
   dGTP + Uridine => dGDP + H+ + UMP  (cytosol)
   Genes: AK818_RS05490 or (AK818_RS09215 or WP_000808376.1)

22. uridine kinase (dTTP:Uridine), EC 2.7.1.48
   dTTP + Uridine => dTDP + H+ + UMP  (cytosol)
   Genes: AK818_RS05490 or (WP_000808376.1 or AK818_RS09215)

23. yUMP synthetase, EC 4.2.1.70
   alpha-D-Ribose 5-phosphate + uracil <=> H2O + Pseudouridine 5-phosphate  (cytosol)
   Genes: (AK818_RS06730 and AK818_RS11640) or ((AK818_RS25530 or WP_000846343.1) and AK818_RS19175 and AK818_RS06090 and AK818_RS00400 and (WP_000079112.1 or AK818_RS08235) and AK818_RS25780)

Genes: 1240779.3.3582_5.peg, 1240779.3.3807_4.peg, 1240779.3.3808_1.peg, 1240779.3.1803_19.peg, 1240779.3.4804_12.peg, 1240779.3.5098_6.peg, 1240779.3.92_14.peg, 1240779.3.2851_13.peg, AK818_RS05490, WP_001295424.1, AK818_RS09215, WP_000808376.1, AK818_RS06730, AK818_RS11640, AK818_RS25530, WP_000846343.1, AK818_RS19175, AK818_RS06090, AK818_RS00400, WP_000079112.1, AK818_RS08235, AK818_RS25780